L-valine biosynthesis in Nostoc punctiforme
Subsystem of Nostoc-punctiforme (paromita98/RECONSTRUCTION-OF-GENOME-SCALE-METABOLIC-MODEL), a genome-scale metabolic model of Nostoc punctiforme. It holds 21 reactions and 5 genes.

reaction | equation | compartment | EC | gene rule | PMID
L-Leucine:2-oxoglutarate aminotransferase | 2-Oxoglutarate + L-Leucine <=> L-Glutamate + 4MOP | cytosol | 2.6.1.42 | - | -
L-Valine:2-oxoglutarate aminotransferase | 2-Oxoglutarate + L-Valine <=> L-Glutamate + 3-Methyl-2-oxobutanoate | cytosol | 2.6.1.42 | - | -
L-Isoleucine:2-oxoglutarate aminotransferase | 2-Oxoglutarate + L-Isoleucine <=> L-Glutamate + 3MOP | cytosol | 2.6.1.42 | - | -
(R)-2,3-Dihydroxy-3-methylbutanoate:NADP+ oxidoreductase (isomerizing) | NADP + (2R)-2,3-dihydroxy-3-methylbutanoate <=> H+ + NADPH + (2S)-2-hydroxy-2-methyl-3-oxobutanoate | cytosol | 1.1.1.86, 1.1.1.89 | NC_010628_1_4558095_4559087 | -
(S)-2-Acetolactate pyruvate-lyase (carboxylating) | TPP + (2S)-2-hydroxy-2-methyl-3-oxobutanoate <=> Pyruvate + 2-Hydroxyethyl-ThPP | cytosol | 2.2.1.6, 4.1.3.18 | NC_010628_1_2128811_2127060 or NC_010628_1_5748961_5747357 | -
pyruvate:pyruvate acetaldehydetransferase (decarboxylating) | H+ + 2 Pyruvate => CO2 + ALCTT | cytosol | 2.2.1.6, 4.1.3.18 | NC_010628_1_2128811_2127060 or NC_010628_1_5748961_5747357 | -
2-Acetolactate pyruvate-lyase (carboxylating) | ALCTT + TPP <=> Pyruvate + 2-Hydroxyethyl-ThPP | cytosol | 2.2.1.6, 4.1.3.18 | NC_010628_1_2128811_2127060 or NC_010628_1_5748961_5747357 | -
pyruvate:thiamin diphosphate acetaldehydetransferase (decarboxylating) | H+ + Pyruvate + TPP => CO2 + 2-Hydroxyethyl-ThPP | cytosol | 2.2.1.6, 4.1.3.18 | NC_010628_1_2128811_2127060 or NC_010628_1_5748961_5747357 or NC_010628_1_2590894_2592600 | -
(S)-2-Aceto-2-hydroxybutanoate pyruvate-lyase (carboxylating) | 2-Hydroxyethyl-ThPP + 2-Oxobutyrate <=> TPP + 2-Aceto-2-hydroxybutanoate | cytosol | 2.2.1.6, 4.1.3.18 | NC_010628_1_2128811_2127060 or NC_010628_1_5748961_5747357 | -
(S)-2-Aceto-2-hydroxybutanoate:NADP+ oxidoreductase (isomerizing) | 2-Aceto-2-hydroxybutanoate <=> (R)-3-Hydroxy-3-methyl-2-oxopentanoate | cytosol | 1.1.1.86, 1.1.1.89 | NC_010628_1_4558095_4559087 | -
(R)-2,3-Dihydroxy-3-methylpentanoate:NADP+ oxidoreductase (isomerizing) | NADP + 2,3-Dihydroxy-3-methylvalerate <=> H+ + NADPH + (R)-3-Hydroxy-3-methyl-2-oxopentanoate | cytosol | 1.1.1.86, 1.1.1.89 | NC_010628_1_4558095_4559087 | -
ketol-acid reductoisomerase (2-Acetolactate) | H+ + NADPH + 2-Aceto-2-hydroxybutanoate <=> NADP + 2,3-Dihydroxy-3-methylvalerate | cytosol | 1.1.1.86, 1.1.1.89 | NC_010628_1_4558095_4559087 | -
(R)-2,3-Dihydroxy-3-methylpentanoate hydro-lyase | 2,3-Dihydroxy-3-methylvalerate => H2O + 3MOP | cytosol | 4.2.1.9 | NC_010628_1_4774018_4772348 | -
dihydroxy-acid dehydratase (2,3-dihydroxy-3-methylpentanoate) | 2,3-Dihydroxy-3-methylvalerate => H2O + (R)-2-Oxo-3-methylpentanoate | cytosol | 4.2.1.9 | NC_010628_1_4774018_4772348 | -
pyruvate:2-oxobutanoate acetaldehydetransferase (decarboxylating) | H+ + Pyruvate + 2-Oxobutyrate => CO2 + 2-Aceto-2-hydroxybutanoate | cytosol | 2.2.1.6, 4.1.3.18 | NC_010628_1_2128811_2127060 or NC_010628_1_5748961_5747357 | -
pyruvate:pyruvate acetaldehydetransferase (decarboxylating) | H+ + 2 Pyruvate => CO2 + (2S)-2-hydroxy-2-methyl-3-oxobutanoate | cytosol | 2.2.1.6, 4.1.3.18 | NC_010628_1_2128811_2127060 or NC_010628_1_5748961_5747357 | -
(S)-2-Acetolactate methylmutase | (2S)-2-hydroxy-2-methyl-3-oxobutanoate <=> 2-Oxo-3-hydroxyisovalerate | cytosol | 1.1.1.86, 1.1.1.89 | NC_010628_1_4558095_4559087 | -
(R)-2,3-Dihydroxy-3-methylbutanoate:NADP+ oxidoreductase (isomerizing) | NADP + 2,3-Dihydroxy-isovalerate <=> H+ + NADPH + 2-Oxo-3-hydroxyisovalerate | cytosol | 1.1.1.86, 1.1.1.89 | NC_010628_1_4558095_4559087 | -
2,3-Dihydroxy-3-methylbutanoate:NADP+ oxidoreductase (isomerizing) | H+ + ALCTT + NADPH => NADP + 2,3-Dihydroxy-isovalerate | cytosol | 1.1.1.86, 1.1.1.89 | NC_010628_1_4558095_4559087 | -
2,3-Dihydroxy-3-methylbutanoate hydro-lyase | 2,3-Dihydroxy-isovalerate => H2O + 3-Methyl-2-oxobutanoate | cytosol | 4.2.1.9 | NC_010628_1_4774018_4772348 | -
(R)-2,3-Dihydroxy-3-methylbutanoate hydro-lyase | (2R)-2,3-dihydroxy-3-methylbutanoate => H2O + 3-Methyl-2-oxobutanoate | cytosol | 4.2.1.9 | NC_010628_1_4774018_4772348 | -